Alternate Carbon Metabolism in an organism or community that the file does not name
Subsystem of SRR9275142.asm1 (Gibbons-Lab/2021_microbiome_course_data), a genome-scale metabolic model of an organism or community that the file does not name. It holds 106 reactions and 76 genes.
The model file names no subsystems; reactions are grouped by the subsystem or pathway that their identifiers have in BiGG, VMH, KEGG or MetaCyc, so a group may be only a fragment of its pathway.

1. S-Propane-1,2-diol facilitated transport (12PPDt)
   (S)-Propane-1,2-diol [extracellular space] ⇌ (S)-Propane-1,2-diol [cytosol]
   Genes: k141_22_159

2. Lacaldehyde reductase (S-propane-1,2-diol forming) (LCARS), EC 1.1.1.77
   H+ + L-Lactaldehyde + NADH ⇌ (S)-Propane-1,2-diol + NAD+  (cytosol)
   Genes: k141_21_48 or k141_23_26 or k141_34_43

3. 2-dehydro-3-deoxy-D-arabinonate Aldolase (2DDARAA)
   2-dehydro-3-deoxy-D-arabinonate ⇌ Glycolaldehyde + Pyruvate  (cytosol)
   Genes: k141_32_25

4. 2-dehydro-D-gluconate reductase (NADH) (2DGLCNRx)
   2-Dehydro-D-gluconate + H+ + NADH → D-Gluconate + NAD+  (cytosol)
   Genes: k141_39_51

5. 5-keto-D-gluconate 5-reductase (5DKGR)
   D-Gluconate + NAD+ ⇌ 5-Dehydro-D-gluconate + H+ + NADH  (cytosol)
   Genes: k141_6_32

6. 5-dehydro-D-gluconate reductase (5DGLCNR), EC 1.1.1.69
   5-Dehydro-D-gluconate + H+ + NADPH → D-Gluconate + NADP+  (cytosol)
   Genes: k141_6_32

7. Gluconokinase (GNK), EC 2.7.1.12
   ATP + D-Gluconate → 6-Phospho-D-gluconate + ADP + H+  (cytosol)
   Genes: k141_18_6 or k141_22_16

8. Phosphogluconate phosphatase (GNP)
   6-Phospho-D-gluconate + H2O → D-Gluconate + Phosphate  (cytosol)
   Genes: k141_38_168

9. L-idonate 5-dehydrogenase (IDOND), EC 1.1.1.264, 1.1.1.366
   5-Dehydro-D-gluconate + H+ + NADH ⇌ L-Idonate + NAD+  (cytosol)

10. 2-dehydro-D-gluconate reductase (NADPH) (2DGLCNRy), EC 1.1.1.215
   2-Dehydro-D-gluconate + H+ + NADPH → D-Gluconate + NADP+  (cytosol)
   Genes: k141_39_51

11. N-Acetylneuraminate lyase (ACNML), EC 4.1.3.3
   N-Acetylneuraminate → N-Acetyl-D-mannosamine + Pyruvate  (cytosol)
   Genes: k141_32_25

12. N-acetyl-D-mannosamine kinase (AMANK), EC 2.7.1.60
   N-Acetyl-D-mannosamine + ATP → N-Acetyl-D-mannosamine 6-phosphate + ADP + H+  (cytosol)
   Genes: k141_23_43 or k141_43_94

13. N-acetylmannosamine 6-phosphate epimerase (AMANAPEr), EC 5.1.3.9
   N-Acetyl-D-mannosamine 6-phosphate ⇌ N-Acetyl-D-glucosamine 6-phosphate  (cytosol)

14. N-acetylglucosamine-6-phosphate deacetylase (AGDC), EC 3.5.1.25
   N-Acetyl-D-glucosamine 6-phosphate + H2O → Acetate + D-Glucosamine 6-phosphate  (cytosol)
   Genes: k141_0_56 or k141_33_50

15. Glucosamine-6-phosphate deaminase (G6PDA), EC 3.5.99.6
   D-Glucosamine 6-phosphate + H2O → D-Fructose 6-phosphate + Ammonium  (cytosol)
   Genes: k141_0_55

16. D-fructose 6-phosphate phosphatase (F6PP)
   D-Fructose 6-phosphate + H2O → D-Fructose + Phosphate  (cytosol)
   Genes: k141_21_131 or k141_38_2

17. Hexokinase (D-fructose:ATP) (HEX7), EC 2.7.1.1, 2.7.1.4
   ATP + D-Fructose → ADP + D-Fructose 6-phosphate + H+  (cytosol)
   Genes: k141_0_142 or k141_0_51 or k141_0_53 or k141_23_45

18. Mannitol-1-phosphate 5-dehydrogenase (M1PD), EC 1.1.1.17
   D-Mannitol 1-phosphate + NAD+ ⇌ D-Fructose 6-phosphate + H+ + NADH  (cytosol)

19. Mannose-6-phosphate isomerase (MAN6PI), EC 5.3.1.8
   D-Mannose 6-phosphate ⇌ D-Fructose 6-phosphate  (cytosol)
   Genes: k141_38_4 or k141_38_40

20. Sorbitol-6-phosphate dehydrogenase (SBTPD), EC 1.1.1.140
   NAD+ + D-Sorbitol 6-phosphate ⇌ D-Fructose 6-phosphate + H+ + NADH  (cytosol)

21. Xylose isomerase (XYLI2), EC 5.3.1.5
   D-Glucose ⇌ D-Fructose  (cytosol)
   Genes: k141_23_56

22. Adenosine hydrolase (ADNUC), EC 3.2.2.1, 3.2.2.7, 3.2.2.8
   Adenosine + H2O → Adenine + D-Ribose  (cytosol)
   Genes: k141_22_53 or k141_39_113

23. Ribokinase (RBK), EC 2.7.1.15
   ATP + D-Ribose → ADP + H+ + Alpha-D-Ribose 5-phosphate  (cytosol)
   Genes: k141_0_142

24. Phosphopentomutase (PPM), EC 5.4.2.2, 5.4.2.7
   Alpha-D-Ribose 1-phosphate ⇌ Alpha-D-Ribose 5-phosphate  (cytosol)
   Genes: k141_32_19 or k141_34_104

25. Ribose 5-phosphate phosphatase (R5PP)
   H2O + Alpha-D-Ribose 5-phosphate → Phosphate + D-Ribose  (cytosol)
   Genes: k141_21_131 or k141_38_2

26. Alcohol dehydrogenase (methanol) (ALCD1), EC 1.1.1.244
   Methanol + NAD+ ⇌ Formaldehyde + H+ + NADH  (cytosol)
   Genes: k141_23_26 or k141_34_43

27. Alcohol dehydrogenase (butanol) (ALCD4), EC 1.1.1.-
   Butanol + NAD+ ⇌ Butanal + H+ + NADH  (cytosol)
   Genes: k141_23_26 or k141_34_47

28. Aldehyde dehydrogenase (butanal, NAD) (ALDD4)
   Butanal + H2O + NAD+ → Butyrate (n-C4:0) + 2 H+ + NADH  (cytosol)
   Genes: k141_21_48

29. Aldehyde dehydrogenase (phenylacetaldehyde, NAD) (ALDD19xr), EC 1.2.1.39, 1.2.1.5
   H2O + NAD+ + Phenylacetaldehyde ⇌ 2 H+ + NADH + Phenylacetic acid  (cytosol)
   Genes: k141_21_48

30. L-arabinose isomerase (ARAI), EC 5.3.1.4, 5.3.1.5
   L-Arabinose ⇌ L-Ribulose  (cytosol)
   Genes: k141_22_14

31. L-ribulokinase (L-ribulose) (RBK_L1), EC 2.7.1.16
   ATP + L-Ribulose → ADP + H+ + L-Ribulose 5-phosphate  (cytosol)
   Genes: k141_0_2 or k141_22_16

32. L-ribulose-phosphate 4-epimerase (RBP4E), EC 5.1.3.4
   L-Ribulose 5-phosphate ⇌ D-Xylulose 5-phosphate  (cytosol)
   Genes: k141_22_15 or k141_36_60

33. L-ascorbate 6-phosphate lactonase (ASCBPL), EC 3.1.1.-
   L-ascorbate-6-phosphate + H2O → 3-keto-L-gulonate-6-phosphate + H+  (cytosol)

34. 3-keto-L-gulonate 6-phosphate decarboxylase (KG6PDC), EC 4.1.1.85
   3-keto-L-gulonate-6-phosphate + H+ → CO2 + L-Xylulose 5-phosphate  (cytosol)

35. L-xylulose 5-phosphate 3-epimerase (X5PL3E), EC 5.-.-.-, 5.1.3.22
   L-Xylulose 5-phosphate → L-Ribulose 5-phosphate  (cytosol)

36. 6-phospho-beta-glucosidase (BGLA1)
   6-Phospho-beta-D-glucosyl-(1,4)-D-glucose + H2O → D-Glucose 6-phosphate + D-Glucose  (cytosol)

37. Phosphoglucomutase (PGMT), EC 5.4.2.2, 5.4.2.5, 5.4.2.8
   D-Glucose 1-phosphate ⇌ D-Glucose 6-phosphate  (cytosol)
   Genes: k141_32_19 or k141_34_104 or k141_38_168

38. 3,5-cyclic-nucleotide phosphodiesterase (CDGUNPD)
   Cyclic diguanosine monophosphate + H2O → 5-Phosphoguanylyl(3->5)guanosine + H+  (cytosol)
   Genes: k141_39_17

39. Cytidine hydrolase (CYTDH), EC 3.2.2.3, 3.2.2.8
   Cytidine + H2O → Cytosine + D-Ribose  (cytosol)
   Genes: k141_39_113

40. Diacetylchitobiose-6-phosphate hydrolase (DC6PH)
   Diacetylchitobiose-6-phosphate + H2O → N-Acetyl-D-glucosamine 6-phosphate + N-Acetyl-D-glucosamine  (cytosol)

41. 2,5-diketo-D-gluconate reductase (DKGLCNR1)
   2,5-diketo-D-gluconate + H+ + NADPH → 2-Dehydro-L-gulonate + NADP+  (cytosol)
   Genes: k141_0_1 or k141_51_3

42. 2-dehydro-L-gulonate reductase (NADH) (2DGULRx)
   2-Dehydro-L-gulonate + H+ + NADH → L-Idonate + NAD+  (cytosol)
   Genes: k141_39_51

43. 2-dehydro-L-gulonate reductase (NADPH) (2DGULRy)
   2-Dehydro-L-gulonate + H+ + NADPH → L-Idonate + NADP+  (cytosol)
   Genes: k141_39_51

44. 2,5-diketo-D-gluconate reductase (NADH) (DKGLCNR2x)
   2,5-diketo-D-gluconate + H+ + NADH → 5-Dehydro-D-gluconate + NAD+  (cytosol)
   Genes: k141_39_51

45. 2,5-diketo-D-gluconate reductase (NADPH) (DKGLCNR2y), EC 1.1.1.215
   2,5-diketo-D-gluconate + H+ + NADPH → 5-Dehydro-D-gluconate + NADP+  (cytosol)
   Genes: k141_39_51

46. Deoxyribokinase (DRBK), EC 2.7.1.15
   ATP + Deoxyribose → 2-Deoxy-D-ribose 5-phosphate + ADP + H+  (cytosol)
   Genes: k141_0_142

47. Deoxyribose-phosphate aldolase (DRPA), EC 4.1.2.4
   2-Deoxy-D-ribose 5-phosphate → Acetaldehyde + Glyceraldehyde 3-phosphate  (cytosol)

48. Aldehyde dehydrogenase (acetaldehyde, NAD) (ALDD2x), EC 1.2.1.3, 1.2.1.5
   Acetaldehyde + H2O + NAD+ → Acetate + 2 H+ + NADH  (cytosol)
   Genes: k141_21_48

49. Aldehyde dehydrogenase (acetaldehyde, NADP) (ALDD2y), EC 1.2.1.-, 1.2.1.4, 1.2.1.5
   Acetaldehyde + H2O + NADP+ → Acetate + 2 H+ + NADPH  (cytosol)
   Genes: k141_21_48

50. Glyceraldehyde-3-phosphate phosphatase (GAPP)
   Glyceraldehyde 3-phosphate + H2O → D-Glyceraldehyde + Phosphate  (cytosol)
   Genes: k141_21_131

51. Alcohol dehydrogenase (glycerol) (ALCD19), EC 1.1.1.21, 1.1.1.72
   D-Glyceraldehyde + H+ + NADH ⇌ Glycerol + NAD+  (cytosol)
   Genes: k141_21_83 or k141_23_26 or k141_34_43 or k141_34_47

52. Glycerol kinase (GLYK), EC 2.7.1.30
   ATP + Glycerol → ADP + Glycerol 3-phosphate + H+  (cytosol)
   Genes: k141_0_2

53. Glycerol-3-phosphate dehydrogenase (NADP) (G3PD2), EC 1.1.1.94
   Glycerol 3-phosphate + NADP+ ⇌ Dihydroxyacetone phosphate + H+ + NADPH  (cytosol)
   Genes: k141_22_90

54. Alkaline phosphatase (ALKP), EC 3.1.3.1, 3.1.3.2
   Dihydroxyacetone phosphate + H2O → Dihydroxyacetone + Phosphate  (cytosol)
   Genes: k141_43_10

55. Dihydroxyacetone phosphotransferase (DHAPT), EC 2.7.1.121
   Dihydroxyacetone + Phosphoenolpyruvate → Dihydroxyacetone phosphate + Pyruvate  (cytosol)
   Genes: k141_22_160 or (k141_22_160 and k141_22_161)

56. L-fuculose 1-phosphate aldolase (FCLPA), EC 4.1.2.17
   L-Fuculose 1-phosphate ⇌ Dihydroxyacetone phosphate + L-Lactaldehyde  (cytosol)
   Genes: k141_22_15

57. Lactaldehyde dehydrogenase (LCADi), EC 1.2.1.22
   H2O + L-Lactaldehyde + NAD+ → 2 H+ + L-Lactate + NADH  (cytosol)
   Genes: k141_21_48

58. D-fructose 1-phosphate phosphatase (F1PP)
   D-Fructose 1-phosphate + H2O → D-Fructose + Phosphate  (cytosol)
   Genes: k141_21_131 or k141_38_2

59. Beta-fructofuranosidase (FFSD), EC 3.2.1.26
   H2O + Sucrose 6-phosphate → D-Fructose + D-Glucose 6-phosphate  (cytosol)
   Genes: k141_13_2

60. A-galactosidase (melibiose) (GALS3), EC 3.2.1.22
   H2O + Melibiose → D-Galactose + D-Glucose  (cytosol)
   Genes: k141_18_18

61. Galactokinase (GALKr), EC 2.7.1.6
   ATP + D-Galactose ⇌ ADP + Alpha-D-Galactose 1-phosphate + H+  (cytosol)
   Genes: k141_10_29

62. UDPglucose--hexose-1-phosphate uridylyltransferase (UGLT), EC 2.7.7.12
   Alpha-D-Galactose 1-phosphate + UDPglucose ⇌ D-Glucose 1-phosphate + UDPgalactose  (cytosol)
   Genes: k141_10_28

63. Maltodextrin phosphorylase (maltopentaose) (MLTP1), EC 2.4.1.1
   Maltopentaose + Phosphate ⇌ D-Glucose 1-phosphate + Maltotetraose  (cytosol)
   Genes: k141_18_29

64. Maltodextrin phosphorylase (maltohexaose) (MLTP2), EC 2.4.1.1
   Maltohexaose + Phosphate ⇌ D-Glucose 1-phosphate + Maltopentaose  (cytosol)
   Genes: k141_18_29

65. Maltodextrin phosphorylase (maltoheptaose) (MLTP3), EC 2.4.1.1
   Maltoheptaose + Phosphate ⇌ D-Glucose 1-phosphate + Maltohexaose  (cytosol)
   Genes: k141_18_29

66. Amylomaltase (maltohexaose) (AMALT4), EC 2.4.1.25
   Maltose + Maltohexaose → D-Glucose + Maltoheptaose  (cytosol)
   Genes: k141_34_35 or k141_38_184

67. Maltodextrin glucosidase (maltoheptaose) (MLTG5), EC 3.2.1.20
   H2O + Maltoheptaose → D-Glucose + Maltohexaose  (cytosol)
   Genes: k141_33_3 or k141_38_86

68. Maltodextrin glucosidase (maltohexaose) (MLTG4), EC 3.2.1.20
   H2O + Maltohexaose → D-Glucose + Maltopentaose  (cytosol)
   Genes: k141_33_3 or k141_38_86

69. Amylomaltase (maltopentaose) (AMALT3), EC 2.4.1.25
   Maltose + Maltopentaose → D-Glucose + Maltohexaose  (cytosol)
   Genes: k141_34_35 or k141_38_184

70. Maltodextrin glucosidase (maltopentaose) (MLTG3), EC 3.2.1.20, 3.2.1.74
   H2O + Maltopentaose → D-Glucose + Maltotetraose  (cytosol)
   Genes: k141_33_3 or k141_38_86

71. Amylomaltase (maltotetraose) (AMALT2), EC 2.4.1.25
   Maltose + Maltotetraose → D-Glucose + Maltopentaose  (cytosol)
   Genes: k141_34_35 or k141_38_184

72. Maltodextrin glucosidase (maltotetraose) (MLTG2)
   H2O + Maltotetraose → D-Glucose + Maltotriose  (cytosol)
   Genes: k141_33_3 or k141_38_86

73. Amylomaltase (maltotriose) (AMALT1), EC 2.4.1.25
   Maltose + Maltotriose → D-Glucose + Maltotetraose  (cytosol)
   Genes: k141_34_35 or k141_38_184

74. Maltodextrin glucosidase (maltotriose) (MLTG1), EC 3.2.1.20
   H2O + Maltotriose → D-Glucose + Maltose  (cytosol)
   Genes: k141_33_3 or k141_38_86 or k141_39_72

75. Maltose trehalose isomerase (MTI), EC 5.4.99.16
   Trehalose ⇌ Maltose  (cytosol)
   Genes: k141_33_3 or k141_38_186

76. UDPglucose 4-epimerase (UDPG4E), EC 5.1.3.2
   UDPglucose ⇌ UDPgalactose  (cytosol)
   Genes: k141_10_2 or k141_23_23 or k141_34_116 or k141_51_23

77. Galactitol-1-phosphate dehydrogenase (GLTPD), EC 1.1.1.251
   Galactitol 1-phosphate + NAD+ ⇌ H+ + NADH + D-Tagatose 6-phosphate  (cytosol)
   Genes: k141_21_83 or k141_34_39

78. 3-hydroxyadipyl-CoA dehydrogenase (NAD+) (HADPCOADH3), EC 1.1.1.157, 1.1.1.35
   (3S)-3-Hydroxyadipyl-CoA + NAD+ ⇌ H+ + NADH + 3-Oxoadipyl-CoA  (cytosol)
   Genes: k141_39_73

79. Hydroxypyruvate reductase (NADH) (HPYRRx), EC 1.1.1.26, 1.1.1.29, 1.1.1.81
   H+ + Hydroxypyruvate + NADH → (R)-Glycerate + NAD+  (cytosol)
   Genes: k141_0_17 or k141_0_22 or k141_34_32 or k141_39_51

80. Hydroxypyruvate reductase (NADPH) (HPYRRy), EC 1.1.1.79, 1.1.1.81
   H+ + Hydroxypyruvate + NADPH → (R)-Glycerate + NADP+  (cytosol)
   Genes: k141_0_22 or k141_39_51

81. Acetyl-CoA:hexanoate-CoA transferase (HXCT), EC 2.8.3.8
   Acetyl-CoA + Hexanoate (n-C6:0) → Acetate + Hexanoyl-CoA (n-C6:0CoA)  (cytosol)

82. B-galactosidase (LACZ), EC 3.2.1.108, 3.2.1.23
   H2O + Lactose → D-Galactose + D-Glucose  (cytosol)
   Genes: k141_16_21 or k141_21_3 or k141_43_37

83. B-galactosidase (LACZpp), EC 3.2.1.108, 3.2.1.23
   H2O + Lactose → D-Galactose + D-Glucose  (periplasm)
   Genes: k141_43_48

84. Malate decarboxylating oxidoreductase (decarboxylating) (MALDDH), EC 1.1.1.83
   D-Malate + NAD+ → CO2 + NADH + Pyruvate  (cytosol)
   Genes: k141_10_21

85. 3-Methylbutanoyl-CoA:(acceptor) 2,3-oxidoreductase (MBCOAi), EC 1.3.8.4, 1.3.8.7, 1.3.99.10
   FAD + Isovaleryl-CoA ⇌ 3-Methylbut-2-enoyl-CoA + FADH2  (cytosol)

86. 2-methylcitrate dehydratase (MCITD), EC 4.2.1.79
   2-Methylcitrate → Cis-2-Methylaconitate + H2O  (cytosol)

87. 2-methylisocitrate dehydratase (MICITDr), EC 4.2.1.99
   Cis-2-Methylaconitate + H2O ⇌ Methylisocitrate  (cytosol)
   Genes: k141_0_107

88. Methylmalonyl-CoA decarboxylase (MMCD), EC 4.1.1.41, 4.1.1.9
   H+ + (S)-Methylmalonyl-CoA → CO2 + Propanoyl-CoA  (cytosol)
   Genes: k141_25_7

89. Phosphate acetyltransferase (PTA2), EC 2.3.1.222, 2.3.1.8
   Phosphate + Propanoyl-CoA → CoA + Propanoyl phosphate  (cytosol)
   Genes: k141_16_15

90. Propionate kinase (PPAKr), EC 2.7.2.15
   ADP + Propanoyl phosphate ⇌ ATP + Propionate (n-C3:0)  (cytosol)
   Genes: k141_16_16

91. 2-Oxobutanoate formate lyase (OBTFL), EC 2.3.1.54
   2-Oxobutanoate + CoA → Formate + Propanoyl-CoA  (cytosol)
   Genes: k141_17_14 or (k141_17_14 and k141_17_15)

92. Phosphoglycolate phosphatase (PGLYCP), EC 3.1.3.18
   2-Phosphoglycolate + H2O → Glycolate + Phosphate  (cytosol)
   Genes: k141_21_131 or k141_38_168

93. Phosphomannomutase (PMANM), EC 5.4.2.8
   D-Mannose 1-phosphate ⇌ D-Mannose 6-phosphate  (cytosol)
   Genes: k141_32_19 or k141_34_104 or k141_38_40

94. Mannose 6-phosphate phosphatase (MN6PP)
   H2O + D-Mannose 6-phosphate → D-Mannose + Phosphate  (cytosol)
   Genes: k141_21_131 or k141_38_2

95. Hexokinase (D-mannose:ATP) (HEX4), EC 2.7.1.1, 2.7.1.7
   ATP + D-Mannose → ADP + H+ + D-Mannose 6-phosphate  (cytosol)
   Genes: k141_0_53 or k141_23_43

96. Propane-1,2-diol:NADP+ 1-oxidoreductase (PPDOy), EC 1.1.1
   H+ + D-Lactaldehyde + NADPH → (R)-Propane-1,2-diol + NADP+  (cytosol)
   Genes: k141_0_1

97. Ribulose-5-Phosphate Phosphatase (RU5PP)
   H2O + D-Ribulose 5-phosphate → Phosphate + D-Ribulose  (cytosol)
   Genes: k141_21_131

98. Sucrose hydrolyzing enzyme (SUCR), EC 2.4.1.10, 2.4.1.4, 2.4.1.9, 3.2.1.10, 3.2.1.20, 3.2.1.26, 3.2.1.48
   H2O + Sucrose → D-Fructose + D-Glucose  (cytosol)
   Genes: k141_13_2 or k141_33_3 or k141_33_51

99. Trehalose-6-phosphate hydrolase (TRE6PH), EC 3.2.1.122, 3.2.1.93
   H2O + Alpha,alpha'-Trehalose 6-phosphate → D-Glucose 6-phosphate + D-Glucose  (cytosol)
   Genes: k141_33_3

100. Uridine hydrolase (URIH), EC 3.2.2.3
   H2O + Uridine → D-Ribose + Uracil  (cytosol)
   Genes: k141_39_113

101. Xylose isomerase (XYLI1), EC 5.3.1.5
   D-Xylose ⇌ D-Xylulose  (cytosol)
   Genes: k141_23_56

102. Xylulokinase (XYLK), EC 2.7.1.17
   ATP + D-Xylulose → ADP + H+ + D-Xylulose 5-phosphate  (cytosol)
   Genes: k141_0_2 or k141_22_16 or k141_43_95

103. Gamma-glutamyl-gamma aminobutyric acid dehydrogenase (GGGABADr), EC 1.2.1.-
   Gamma-glutamyl-gamma-butyraldehyde + H2O + NADP+ ⇌ Gamma-glutamyl-gamma aminobutyric acid + 2 H+ + NADPH  (cytosol)

104. Gamma-glutamyl-gamma-aminobutyric acid hydrolase (GGGABAH), EC 3.5.1.94
   Gamma-glutamyl-gamma aminobutyric acid + H2O → 4-Aminobutanoate + L-Glutamate  (cytosol)
   Genes: k141_22_13

105. Gamma glutamyl putrescine synthase (GGPTRCS), EC 6.3.1.11
   ATP + L-Glutamate + Putrescine → ADP + Gamma-glutamyl-putrescine + H+ + Phosphate  (cytosol)
   Genes: k141_0_11

106. Gamma glutamyl putrescine oxidase (GGPTRCO)
   Gamma-glutamyl-putrescine + H2O + O2 → Gamma-glutamyl-gamma-butyraldehyde + Hydrogen peroxide + Ammonium  (cytosol)